Lipopolysaccharide Biosynthesis / Recycling in Bacteroides fragilis 638R
Subsystem of Bacteroides fragilis 638R (maitevs/proyecto_redes), a genome-scale metabolic model of Bacteroides fragilis 638R. It holds 27 reactions and 11 genes.
The model file names no subsystems; reactions are grouped by the subsystem or pathway that their identifiers have in BiGG, VMH, KEGG or MetaCyc, so a group may be only a fragment of its pathway.

- Dodecanoyl-ACP (n-C12:0ACP) + KDO(2)-lipid IV(A) -> Acyl carrier protein + KDO(2)-lipid IV(A) with laurate in the cytosol. Endotoxin Synthesis (lauroyl transferase) (EC 2.3.1.241), encoded by 862962.26.peg.3847.
- (R)-3-hydroxytetradecanoyl-ACP + UDP-N-acetyl-alpha-D-glucosamine(2-) <-> Acyl carrier protein + UDP-3-O-(3-hydroxytetradecanoyl)-N-acetylglucosamine in the cytosol. UDP-N-acetylglucosamine acyltransferase (EC 2.3.1.129), encoded by 862962.26.peg.140 or 862962.26.peg.905.
- H2O + UDP-3-O-(3-hydroxytetradecanoyl)-N-acetylglucosamine -> Acetate + UDP-3-O-(3-hydroxytetradecanoyl)-D-glucosamine in the cytosol. UDP-3-O-acetylglucosamine deacetylase (EC 3.5.1.108), no gene assigned.
- (R)-3-hydroxytetradecanoyl-ACP + UDP-3-O-(3-hydroxytetradecanoyl)-D-glucosamine -> Acyl carrier protein + H+ + UDP-2,3-bis(3-hydroxytetradecanoyl)glucosamine in the cytosol. UDP-3-O-(3-hydroxymyristoyl)glucosamine acyltransferase (EC 2.3.1.191), encoded by 862962.26.peg.907.
- H2O + UDP-2,3-bis(3-hydroxytetradecanoyl)glucosamine -> 2 H+ + 2,3-Bis(3-hydroxytetradecanoyl)-beta-D-glucosaminyl 1-phosphate + UMP in the cytosol. UDP-sugar hydrolase (EC 3.6.1.54), no gene assigned.
- 2,3-Bis(3-hydroxytetradecanoyl)-beta-D-glucosaminyl 1-phosphate + UDP-2,3-bis(3-hydroxytetradecanoyl)glucosamine -> H+ + Lipid A Disaccharide + UDP in the cytosol. Lipid A disaccaride synthase (EC 2.4.1.182), encoded by 862962.26.peg.3416 or 862962.26.peg.769.
- ATP-energy + Lipid A Disaccharide -> ADP + H+ + 2,3,23-Tetrakis(beta-hydroxymyristoyl)-D-glucosaminyl-1,6-beta-D-glucosamine 1,4-bisphosphate in the cytosol. Tetraacyldisaccharide 4kinase (EC 2.7.1.130), encoded by 862962.26.peg.3428.
- CMP-3-deoxy-D-manno-octulosonate + 2,3,23-Tetrakis(beta-hydroxymyristoyl)-D-glucosaminyl-1,6-beta-D-glucosamine 1,4-bisphosphate -> CMP + H+ + KDO-lipid IV(A) in the cytosol. 3-deoxy-D-manno-octulosonic acid transferase (EC 2.4.99.12), no gene assigned.
- KDO(2)-lipid IV(A) with laurate + Myristoyl-ACP (n-C14:0ACP) -> Acyl carrier protein + KDO(2)-lipid (A) in the cytosol. Endotoxin Synthesis (myristoyl transferase) (EC 2.3.1.243), no gene assigned.
- ADP-L-glycero-D-manno-heptose + KDO(2)-lipid (A) -> ADP + H+ + Heptosyl-kdo2-lipidA in the cytosol. Heptosyltransferase I (LPS core synthesis) (EC 2.4), no gene assigned.
- ADP-L-glycero-D-manno-heptose + Heptosyl-kdo2-lipidA -> ADP + H+ + Heptosyl-heptosyl-kdo2-lipidA in the cytosol. Heptosyltransferase II (LPS core synthesis) (EC 2), no gene assigned.
- ATP-energy + Heptosyl-heptosyl-kdo2-lipidA -> ADP + H+ + Phospho-heptosyl-heptosyl-kdo2-lipidA in the cytosol. LPS heptose kinase I (LPS core synthesis), no gene assigned.
- ADP-L-glycero-D-manno-heptose + Phospho-heptosyl-heptosyl-kdo2-lipidA -> ADP + H+ + Heptosyl-phospho-heptosyl-heptosyl-kdo2-lipidA in the cytosol. Heptosyltransferase III (LPS core synthesis), no gene assigned.
- ATP-energy + Heptosyl-phospho-heptosyl-heptosyl-kdo2-lipidA -> ADP + H+ + Phospho-heptosyl-phospho-heptosyl-heptosyl-kdo2-lipidA in the cytosol. LPS heptose kinase II (LPS core synthesis), no gene assigned.
- CMP-3-deoxy-D-manno-octulosonate + Phospho-heptosyl-phospho-heptosyl-heptosyl-kdo2-lipidA -> CMP + H+ + Kdo-phospho-heptosyl-phospho-heptosyl-heptosyl-kdo2-lipidA in the cytosol. 3-deoxy-D-manno-octulosonic acid transferase III (LPS core biosynthesis), no gene assigned.
- DTDP-L-rhamnose + Kdo-phospho-heptosyl-phospho-heptosyl-heptosyl-kdo2-lipidA -> DTDP + H+ + Inner core oligosaccharide lipid A (E coli) in the cytosol. Rhamnosyltransferase I (LPS core biosynthesis), no gene assigned.
- Inner core oligosaccharide lipid A (E coli) + UDPglucose -> Glucosyl-inner core oligosaccharide lipid A + H+ + UDP in the cytosol. Glucosyltransferase I (LPS core synthesis), no gene assigned.
- Glucosyl-inner core oligosaccharide lipid A + UDPglucose -> Galactosyl-glucosyl-inner core oligosaccharide lipid A + H+ + UDP in the cytosol. Galactosyltransferase I (LPS core synthesis), no gene assigned.
- Galactosyl-glucosyl-inner core oligosaccharide lipid A + UDPglucose -> Glucosyl-galactosyl-glucosyl-inner core oligosaccharide lipid A + H+ + UDP in the cytosol. Glucosyltransferase II (LPS core synthesis), no gene assigned.
- Glucosyl-galactosyl-glucosyl-inner core oligosaccharide lipid A + UDPglucose -> Glucosyl-glucosyl-galactosyl-glucosyl-inner core oligosaccharide lipid A + H+ + UDP in the cytosol. Glucosyltransferase III (LPS core synthesis), no gene assigned.
- ADP-L-glycero-D-manno-heptose + Glucosyl-glucosyl-galactosyl-glucosyl-inner core oligosaccharide lipid A -> ADP + Core oligosaccharide lipid A + H+ in the cytosol. Heptosyltransferase IV (LPS core synthesis) (EC 2.4.1.56), no gene assigned.
- ATP-energy + D-Glycero-D-manno-heptose 7-phosphate -> ADP + D-Glycero-D-manno-heptose 1,7-bisphosphate + H+ in the cytosol. D-glycero-D-manno-heptose 7-phosphate kinase, no gene assigned.
- D-Glycero-D-manno-heptose 1,7-bisphosphate + H2O -> D-Glycero-D-manno-heptose 1-phosphate + phosphate in the cytosol. D-glycero-D-manno-heptose 1,7-bisphosphate phosphatase, no gene assigned.
- ATP-energy + D-Glycero-D-manno-heptose 1-phosphate + H+ -> ADP-D-glycero-D-manno-heptose + Diphosphate in the cytosol. D-glycero-D-manno-hepose 1-phosphate adenyltransferase (EC 2.7.7.70), no gene assigned.
- ADP-D-glycero-D-manno-heptose -> ADP-L-glycero-D-manno-heptose in the cytosol. ADP-D-glycero-D-manno-heptose epimerase (EC 5.1.3.20), encoded by 862962.26.peg.1454.
- H2O + 3-Deoxy-D-manno-octulosonate 8-phosphate -> 3-Deoxy-D-manno-2-octulosonate + phosphate in the cytosol. 3-deoxy-manno-octulosonate-8-phosphatase (EC 3.1.3.45), encoded by 862962.26.peg.3249.
- CTP + 3-Deoxy-D-manno-2-octulosonate -> CMP-3-deoxy-D-manno-octulosonate + Diphosphate in the cytosol. 3-deoxy-manno-octulosonate cytidylyltransferase (EC 2.7.7.38), encoded by 862962.26.peg.3921 or 862962.26.peg.2382.